One subsystem of Model Exported from COBRA Toolbox (emilpaulitz/PCM), a genome-scale metabolic model of an organism or community that the file does not name: 7 reactions and 1 gene.

1. galactosylglycerol galactohydrolase, EC 3.2.1.22
   H2O, water + 3-beta-D-Galactosyl-sn-glycerol → Glycerol + D-Galactose  (chloroplast)
   Note: Evidence and GPR from Uniprot or BRENDA

2. D-galactose 1-epimerase;, EC 5.1.3.3
   D-Galactose ⇌ alpha-D-Galactose  (chloroplast)
   Note: Unclear enzyme, but required to connect metabolism

3. ATP:alpha-D-galactose 1-phosphotransferase, EC 2.7.1.6
   Adenosine 5-triphosphate + H+, proton + alpha-D-Galactose ⇌ Adenosine 5-diphosphate + alpha-D-Galactose 1-phosphate  (chloroplast)
   Note: Evidence and GPR from Uniprot or BRENDA

4. UDP-glucose:alpha-D-galactose-1-phosphate uridylyltransferase, EC 2.7.7.12
   UDP-Glucose + alpha-D-Galactose 1-phosphate ⇌ UDP-alpha-D-galactose + 2 H+, proton + Glucose 1-phosphate  (chloroplast)
   Note: Evidence and GPR from Uniprot or BRENDA

5. UTP:alpha-D-galactose-1-phosphate uridylyltransferase, EC 2.7.7.10, 2.7.7.64
   Uridine triphosphate + alpha-D-Galactose 1-phosphate ⇌ Diphosphate, Pyrophosphate + UDP-alpha-D-galactose + H+, proton  (chloroplast)
   Note: Evidence and GPR from Uniprot or BRENDA

6. alpha-D-Glucose 1-phosphate 1,6-phosphomutase, EC 5.4.2.2
   2 H+, proton + Glucose 1-phosphate ⇌ alpha-D-Glucose 6-phosphate  (chloroplast)
   Genes: ATShahdara_5G50650

7. sucrose glucohydrolase, EC 3.2.1.10, 3.2.1.20, 3.2.1.26, 3.2.1.48
   H2O, water + Sucrose → Glucose + D-Fructose  (chloroplast)
   Note: Evidence and GPR from Uniprot or BRENDA

Subsystem: Galactose metabolism